A KEGG organism pathway
Organism: Bacillus thuringiensis Bt407 (Prokaryotes > Bacteria > Bacilli > Bacillus)
The steps and any description are KEGG's general ones. This genome's genes are matched to them by orthology.

Reaction sequence 1
1) L-Aspartate => 4-Phospho-L-aspartate. ATP + L-Aspartate <=> ADP + 4-Phospho-L-aspartate (R00480, EC 2.7.2.4). Catalysed by aspartate kinase: lysC (BTB_c17990), dapG (BTB_c38720).
2) 4-Phospho-L-aspartate => L-Aspartate 4-semialdehyde. L-Aspartate 4-semialdehyde + Orthophosphate + NADP+ <=> 4-Phospho-L-aspartate + NADPH + H+ (R02291, EC 1.2.1.11). Catalysed by aspartate-semialdehyde dehydrogenase: asd1 (BTB_c24410), asd2 (BTB_c38730).
3) L-Aspartate 4-semialdehyde => (2S,4S)-4-Hydroxy-2,3,4,5-tetrahydrodipicolinate. L-Aspartate 4-semialdehyde + Pyruvate <=> (2S,4S)-4-Hydroxy-2,3,4,5-tetrahydrodipicolinate + H2O (R10147, EC 4.3.3.7). Catalysed by 4-hydroxy-tetrahydrodipicolinate synthase: dapA1 (BTB_c29510), dapA2 (BTB_c38710).
4) (2S,4S)-4-Hydroxy-2,3,4,5-tetrahydrodipicolinate => 2,3,4,5-Tetrahydrodipicolinate. 2,3,4,5-Tetrahydrodipicolinate + NAD+ + H2O <=> (2S,4S)-4-Hydroxy-2,3,4,5-tetrahydrodipicolinate + NADH + H+ (R04198, EC 1.17.1.8). Catalysed by 4-hydroxy-tetrahydrodipicolinate reductase: dapB (BTB_c15730). Alternatively: 2,3,4,5-Tetrahydrodipicolinate + NADP+ + H2O <=> (2S,4S)-4-Hydroxy-2,3,4,5-tetrahydrodipicolinate + NADPH + H+ (R04199, EC 1.17.1.8). Catalysed by 4-hydroxy-tetrahydrodipicolinate reductase: dapB.
5) 2,3,4,5-Tetrahydrodipicolinate => N-Acetyl-L-2-amino-6-oxopimelate. 2,3,4,5-Tetrahydrodipicolinate + Acetyl-CoA + H2O <=> N-Acetyl-L-2-amino-6-oxopimelate + CoA (R04364, EC 2.3.1.89). Catalysed by tetrahydrodipicolinate N-acetyltransferase: dapH (BTB_c41150).
6) N-Acetyl-L-2-amino-6-oxopimelate => N6-Acetyl-LL-2,6-diaminoheptanedioate. N6-Acetyl-LL-2,6-diaminoheptanedioate + 2-Oxoglutarate <=> N-Acetyl-L-2-amino-6-oxopimelate + L-Glutamate (R04467, EC 2.6.1.-). Catalysed by aminotransferase: patA (BTB_c41430).
7) N6-Acetyl-LL-2,6-diaminoheptanedioate <=> LL-2,6-Diaminoheptanedioate. N6-Acetyl-LL-2,6-diaminoheptanedioate + H2O <=> Acetate + LL-2,6-Diaminoheptanedioate (R02733, EC 3.5.1.47). Catalysed by N-acetyldiaminopimelate deacetylase: BTB_c41140.
8) LL-2,6-Diaminoheptanedioate <=> meso-2,6-Diaminoheptanedioate (R02735, EC 5.1.1.7). Catalysed by diaminopimelate epimerase: dapF (BTB_c51640).
9) meso-2,6-Diaminoheptanedioate => L-Lysine. meso-2,6-Diaminoheptanedioate <=> L-Lysine + CO2 (R00451, EC 4.1.1.20). Catalysed by diaminopimelate decarboxylase: lysA (BTB_c14610).

Reaction sequence 2 (genes listed for only part of it)
1) L-Aspartate => 4-Phospho-L-aspartate. Reaction R00480 (lysC, dapG), as in step 1 of reaction sequence 1.
2) 4-Phospho-L-aspartate => L-Aspartate 4-semialdehyde. Reaction R02291 (asd1, asd2), as in step 2 of reaction sequence 1.
3) L-Aspartate 4-semialdehyde => (2S,4S)-4-Hydroxy-2,3,4,5-tetrahydrodipicolinate. Reaction R10147 (dapA1, dapA2), as in step 3 of reaction sequence 1.
4) (2S,4S)-4-Hydroxy-2,3,4,5-tetrahydrodipicolinate => 2,3,4,5-Tetrahydrodipicolinate. Reaction R04198 (dapB), as in step 4 of reaction sequence 1. Alternatively: Reaction R04199 (dapB), as in step 4 of reaction sequence 1.
5) 2,3,4,5-Tetrahydrodipicolinate => N-Succinyl-2-L-amino-6-oxoheptanedioate. Reaction R04365. No gene is listed for this step.
6) N-Succinyl-2-L-amino-6-oxoheptanedioate <=> N-Succinyl-LL-2,6-diaminoheptanedioate. N-Succinyl-LL-2,6-diaminoheptanedioate + 2-Oxoglutarate <=> N-Succinyl-2-L-amino-6-oxoheptanedioate + L-Glutamate (R04475, EC 2.6.1.17). Catalysed by acetylornithine/N-succinyldiaminopimelate aminotransferase: argD1 (BTB_c31310), argD2 (BTB_c42720).
7) N-Succinyl-LL-2,6-diaminoheptanedioate => LL-2,6-Diaminoheptanedioate. N-Succinyl-LL-2,6-diaminoheptanedioate + H2O <=> Succinate + LL-2,6-Diaminoheptanedioate (R02734, EC 3.5.1.18). Catalysed by succinyl-diaminopimelate desuccinylase: ytjP (BTB_c48580).
8) LL-2,6-Diaminoheptanedioate <=> meso-2,6-Diaminoheptanedioate. Reaction R02735 (dapF), as in step 8 of reaction sequence 1.
9) meso-2,6-Diaminoheptanedioate => L-Lysine. Reaction R00451 (lysA), as in step 9 of reaction sequence 1.

Further reactions
- 2,3,4,5-Tetrahydrodipicolinate <=> LL-2,6-Diaminoheptanedioate. LL-2,6-Diaminoheptanedioate + 2-Oxoglutarate <=> 2,3,4,5-Tetrahydrodipicolinate + L-Glutamate + H2O (R07613, EC 2.6.1.83). Catalysed by LL-diaminopimelate aminotransferase: dapL (BTB_c30170).
- meso-2,6-Diaminoheptanedioate => UDP-N-acetylmuramoyl-L-alanyl-gamma-D-glutamyl-meso-2,6-diaminopimelate. ATP + UDP-N-acetylmuramoyl-L-alanyl-D-glutamate + meso-2,6-Diaminoheptanedioate <=> ADP + Orthophosphate + UDP-N-acetylmuramoyl-L-alanyl-gamma-D-glutamyl-meso-2,6-diaminopimelate (R02788, EC 6.3.2.13). Catalysed by UDP-N-acetylmuramoyl-L-alanyl-D-glutamate--2,6-diaminopimelate ligase: murE (BTB_c40420).
- UDP-N-acetylmuramoyl-L-alanyl-gamma-D-glutamyl-meso-2,6-diaminopimelate => UDP-N-acetylmuramoyl-L-alanyl-D-glutamyl-6-carboxy-L-lysyl-D-alanyl-D-alanine. ATP + UDP-N-acetylmuramoyl-L-alanyl-gamma-D-glutamyl-meso-2,6-diaminopimelate + D-Alanyl-D-alanine <=> ADP + Orthophosphate + UDP-N-acetylmuramoyl-L-alanyl-D-glutamyl-6-carboxy-L-lysyl-D-alanyl-D-alanine (R04617, EC 6.3.2.10). Catalysed by UDP-N-acetylmuramoyl-tripeptide--D-alanyl-D-alanine ligase: murF1 (BTB_c02610), murF2 (BTB_c22290).
- L-Homoserine <=> L-Aspartate 4-semialdehyde. L-Homoserine + NAD+ <=> L-Aspartate 4-semialdehyde + NADH + H+ (R01773, EC 1.1.1.3). Catalysed by homoserine dehydrogenase: hom1 (BTB_c20350), hom2 (BTB_c26620), hom3 (BTB_c56040).
- L-Homoserine <=> L-Aspartate 4-semialdehyde. L-Homoserine + NADP+ <=> L-Aspartate 4-semialdehyde + NADPH + H+ (R01775, EC 1.1.1.3). Catalysed by homoserine dehydrogenase: hom1, hom2, hom3.

Compounds on the reference map, across all species
Acetyl-CoA; 2-Oxoglutarate; L-Lysine; L-Aspartate; L-Homoserine; 2-Oxoadipate; L-Aspartate 4-semialdehyde; N6-(L-1,3-Dicarboxypropyl)-L-lysine; LL-2,6-Diaminoheptanedioate; meso-2,6-Diaminoheptanedioate; L-2-Aminoadipate; (R)-2-Hydroxybutane-1,2,4-tricarboxylate; 4-Phospho-L-aspartate; L-2-Amino-6-oxoheptanedioate; 2,3,4,5-Tetrahydrodipicolinate; (Z)-But-1-ene-1,2,4-tricarboxylate; L-2-Aminoadipate 6-semialdehyde; N6-Acetyl-LL-2,6-diaminoheptanedioate; N-Succinyl-LL-2,6-diaminoheptanedioate; N-Succinyl-2-L-amino-6-oxoheptanedioate; UDP-N-acetylmuramoyl-L-alanyl-gamma-D-glutamyl-meso-2,6-diaminopimelate; UDP-N-acetylmuramoyl-L-alanyl-D-glutamyl-6-carboxy-L-lysyl-D-alanyl-D-alanine; alpha-Aminoadipoyl-S-acyl enzyme; N-Acetyl-L-2-amino-6-oxopimelate; L-2-Aminoadipate adenylate; Homoisocitrate; L-Pyrrolysine; LysW-gamma-L-alpha-aminoadipate; LysW-gamma-L-alpha-aminoadipyl 6-phosphate; LysW-gamma-L-alpha-aminoadipate 6-semialdehyde; LysW-gamma-L-lysine; (2S,4S)-4-Hydroxy-2,3,4,5-tetrahydrodipicolinate; (2R,3R)-3-Methylornithine; (2R,3R)-3-Methylornithinyl-N6-lysine; (2R,3R)-3-Methylglutamyl-5-semialdehyde-N6-lysine

Name of this pathway: Lysine biosynthesis - Bacillus thuringiensis Bt407
KEGG pathway btg00300
Class: Metabolism > Amino acid metabolism

Modules complete in this genome
- Lysine biosynthesis, DAP aminotransferase pathway, aspartate => lysine (M00527)
- Lysine biosynthesis, acetyl-DAP pathway, aspartate => lysine (M00525)

Related pathways
- Glycolysis / Gluconeogenesis; Citrate cycle (TCA cycle); Alanine, aspartate and glutamate metabolism; Glycine, serine and threonine metabolism; Lysine degradation; Peptidoglycan biosynthesis; Pyruvate metabolism
